One subsystem of Treponema_bryantii_NK4A124_[TrebryNK4A124_FD] (thh32/MiMiC2), a genome-scale metabolic model of Treponema bryantii NK4A124: 8 reactions and 2 genes.

1. L-Aspartate:2-oxoglutarate aminotransferase, EC 2.6.1.1
   2-Oxoglutarate + L-Aspartate <=> L-Glutamate + Oxaloacetate  (cytosol)
   Genes: scaffold00004_81710_80571
   KEGG R00355; MetaNetX MNXR96079

2. L-Phenylalanine:2-oxoglutarate aminotransferase, EC 2.6.1.1, 2.6.1.57, 2.6.1.27
   2-Oxoglutarate + L-Phenylalanine <=> L-Glutamate + Phenylpyruvate  (cytosol)
   Genes: scaffold00004_81710_80571
   MetaNetX MNXR102631

3. L-Tyrosine:2-oxoglutarate aminotransferase, EC 2.6.1.1
   2-Oxoglutarate + L-Tyrosine <=> L-Glutamate + p-hydroxyphenylpyruvate  (cytosol)
   Genes: scaffold00004_81710_80571
   KEGG R00734; MetaNetX MNXR105000

4. L-Cysteine:2-oxoglutarate aminotransferase, EC 2.6.1.1
   2-Oxoglutarate + L-Cysteine <=> L-Glutamate + Mercaptopyruvate  (cytosol)
   Genes: scaffold00004_81710_80571
   KEGG R00895, R00896; MetaNetX MNXR96990

5. L-Cysteate:2-oxoglutarate aminotransferase, EC 2.6.1.1
   2-Oxoglutarate + L-Cysteate <=> L-Glutamate + 3-Sulfopyruvate  (cytosol)
   Genes: scaffold00004_81710_80571
   KEGG R02433; MetaNetX MNXR95161

6. 3-Sulfino-L-alanine:2-oxoglutarate aminotransferase, EC 2.6.1.1
   2-Oxoglutarate + 3-Sulfinoalanine <=> L-Glutamate + 3-Sulfinopyruvate  (cytosol)
   Genes: scaffold00004_81710_80571
   KEGG R02619; MetaNetX MNXR107620

7. L-erythro-4-Hydroxyglutamate:2-oxoglutarate aminotransferase, EC 2.6.1.1
   2-Oxoglutarate + (2S,4R)-2-amino-4-hydroxypentanedioate <=> L-Glutamate + (2R)-2-hydroxy-4-oxopentanedioate  (cytosol)
   Genes: scaffold00004_81710_80571

8. oxaloacetate carboxy-lyase (pyruvate-forming), EC 4.1.1.112, 4.1.1.3, 7.2.4.2
   H+ + Oxaloacetate => CO2 + Pyruvate  (cytosol)
   Genes: scaffold00019_29765_28032
   KEGG R00217; MetaNetX MNXR102097

Subsystem: C4 photosynthetic carbon assimilation cycle, NAD-ME type